One subsystem of AGORA2 Klebsiella pneumoniae 540 1460, a genome-scale metabolic model of Klebsiella pneumoniae 540 1460, version 2.01: 24 reactions and 33 genes.
Reactions are grouped by the subsystem they have in other AGORA2 strains.

1. L-aspartate oxidase, EC 1.4.3.16
   L-aspartate + Water + O2 => Hydrogen peroxide + Ammonium + Oxaloacetate  (cytoplasm)
   Genes: J053_RS15215 or WP_002914076.1 or WP_004152217.1
   MetaNetX MNXR81763

2. L-aspartate oxidase, EC 1.4.3.16
   L-aspartate + Nicotinamide adenine dinucleotide => 2 proton + Iminoaspartate + Nicotinamide adenine dinucleotide - reduced  (cytoplasm)
   Genes: WP_004151778.1
   MetaNetX MNXR68417

3. quinolinate synthase, EC 4.1.99.-
   Dihydroxyacetone phosphate + Iminoaspartate => 2 Water + hydrogenphosphate + quinolinate(2-)  (cytoplasm)
   Genes: 1304923.3.2916.peg
   MetaNetX MNXR84092

4. Nicotinate-Nucleotide Diphosphorylase (Carboxylating), EC 2.4.2.19
   2 proton + 5-Phospho-alpha-D-ribose 1-diphosphate + quinolinate(2-) => Carbon dioxide + Nicotinate D-ribonucleotide + Diphosphate  (cytoplasm)
   Genes: 1304923.3.5298.peg
   Rhea 12736; KEGG R03348; MetaNetX MNXR101980

5. Nicotinate-Nucleotide Adenylyltransferase, EC 2.7.7.1, 2.7.7.18
   ATP + proton + Nicotinate D-ribonucleotide => Deamino-NAD+ + Diphosphate  (cytoplasm)
   Genes: 1304923.3.3674_4.peg
   Rhea 22863; KEGG R03005; MetaNetX MNXR101978

6. NAD synthase (nh3), EC 6.3.1.5, 6.3.5.1
   ATP + Deamino-NAD+ + Ammonium => AMP + proton + Nicotinamide adenine dinucleotide + Diphosphate  (cytoplasm)
   Genes: 1304923.3.858.peg
   Rhea 21191; KEGG R00189; MetaNetX MNXR101897

7. NAD Synthase (Glutamine-Hydrolysing), EC 6.3.5.1
   ATP + Deamino-NAD+ + L-glutamine + Water => AMP + L-glutamate + proton + Nicotinamide adenine dinucleotide + Diphosphate  (cytoplasm)
   Genes: WP_004185139.1
   Rhea 24387; KEGG R00257; MetaNetX MNXR97678

8. Deamino-NAD+ Nucleotidohydrolase, EC 3.6.1.9
   Deamino-NAD+ + Water <=> AMP + 2 proton + Nicotinate D-ribonucleotide  (cytoplasm)
   Genes: WP_004198440.1

9. Nicotinate-nucleotide dimethylbenzimidazole phosphoribosyltransferase, EC 2.4.2.21
   5,6-Dimethylbenzimidazole + Nicotinate D-ribonucleotide => N1-(5-Phospho-alpha-D-ribosyl)-5,6-dimethylbenzimidazole + proton + Nicotinate  (cytoplasm)
   Genes: WP_004151088.1 or J053_RS02160 or J053_RS24335 or WP_004151493.1
   MetaNetX MNXR3837

10. NAPRTase, EC 2.4.2.11
   proton + Nicotinate + 5-Phospho-alpha-D-ribose 1-diphosphate => Nicotinate D-ribonucleotide + Diphosphate  (cytoplasm)
   Genes: WP_002898217.1 or J053_RS17040
   MetaNetX MNXR101910

11. Nicotinate D-Ribonucleotide Phosphohydrolase, EC 3.1.3.-, 3.1.3.5
   Water + Nicotinate D-ribonucleotide => Nicotinate D-ribonucleoside + hydrogenphosphate  (cytoplasm)
   Genes: J053_RS11760 or J053_RS03205
   Rhea 30938; KEGG R03346; MetaNetX MNXR102027

12. nucleotide phosphatase, EC 2.4.2.1
   proton + Nicotinate + alpha-D-Ribose 1-phosphate <=> Nicotinate D-ribonucleoside + hydrogenphosphate  (cytoplasm)
   Genes: J053_RS22975 or WP_002887789.1
   MetaNetX MNXR3856

13. L-aspartate oxidase, EC 1.4.3.16
   L-aspartate + Fumarate => proton + Iminoaspartate + Succinate  (cytoplasm)

14. L-aspartate oxidase, EC 1.4.3.16
   L-aspartate + O2 => Hydrogen peroxide + proton + Iminoaspartate  (cytoplasm)
   Genes: 1304923.3.2388.peg
   MetaNetX MNXR81767

15. L-aspartate:nad[c]P+ oxidoreductase (deaminating), EC 1.4.1.21
   L-aspartate + Nicotinamide adenine dinucleotide phosphate => 2 proton + Iminoaspartate + Nicotinamide adenine dinucleotide phosphate - reduced  (cytoplasm)
   Genes: WP_004151778.1
   MetaNetX MNXR75066

16. NAD diphosphatase, EC 3.6.1.22, 3.6.1.9
   Water + Nicotinamide adenine dinucleotide => AMP + 2 proton + NMN  (cytoplasm)
   Genes: WP_004198440.1

17. nicotinamide-nucleotide adenylyltransferase, EC 2.7.7.1, 2.7.7.18
   ATP + proton + NMN => Nicotinamide adenine dinucleotide + Diphosphate  (cytoplasm)
   Genes: J053_RS23000 or J053_RS08770
   Rhea 21363; KEGG R00137; MetaNetX MNXR95841

18. NMN phosphatase, EC 3.1.3.2
   ADP + proton + NMN => ATP + N-Ribosylnicotinamide  (cytoplasm)
   Genes: J053_RS23000 or J053_RS23160
   MetaNetX MNXR4644

19. Purine-Nucleoside Phosphorylase, EC 2.4.2.-, 2.4.2.1
   hydrogenphosphate + N-Ribosylnicotinamide <=> proton + Nicotinamide + alpha-D-Ribose 1-phosphate  (cytoplasm)
   Genes: J053_RS22975 or WP_002887789.1
   KEGG R02294; MetaNetX MNXR103048

20. nicotinamidase, EC 3.5.1.19
   Water + Nicotinamide => Nicotinate + Ammonium  (cytoplasm)
   Genes: WP_002898927.1 or J053_RS13765
   MetaNetX MNXR83458

21. NAD Kinase, EC 2.7.1.23
   ATP + Nicotinamide adenine dinucleotide => ADP + proton + Nicotinamide adenine dinucleotide phosphate  (cytoplasm)
   Genes: J053_RS00860
   Rhea 18632; KEGG R00104; MetaNetX MNXR101882

22. NAD kinase (dTTP), EC 2.7.1.23
   dTTP + Nicotinamide adenine dinucleotide => dTDP + proton + Nicotinamide adenine dinucleotide phosphate  (cytoplasm)
   Genes: J053_RS00860
   MetaNetX MNXR94325

23. NADP phosphatase, EC 3.1.3.-, 3.1.3.1, 3.1.3.2
   Water + Nicotinamide adenine dinucleotide phosphate => Nicotinamide adenine dinucleotide + hydrogenphosphate  (cytoplasm)
   Genes: WP_002911505.1

24. NAD(P) transhydrogenase (B-specific), EC 1.6.1.1
   Nicotinamide adenine dinucleotide + Nicotinamide adenine dinucleotide phosphate - reduced <=> Nicotinamide adenine dinucleotide - reduced + Nicotinamide adenine dinucleotide phosphate  (cytoplasm)
   Genes: WP_002883016.1 or J053_RS11835 or J053_RS15375 or WP_002903386.1 or J053_RS15370
   MetaNetX MNXR3771

Subsystem: NAD metabolism